One subsystem of Thermincola_ferriacetica (FreilichLab/Supplementary_methanogenesis), a genome-scale metabolic model of Thermincola carboxydiphila: 7 reactions and 14 genes.
The model file names no subsystems; reactions are grouped by the subsystem or pathway that their identifiers have in BiGG, VMH, KEGG or MetaCyc, so a group may be only a fragment of its pathway.

1. Formate:NAD+ oxidoreductase, EC 1.17.1.9, 1.2.1.2
   NAD + Formate -> NADH + CO2  (cytosol_0)
   Genes: fig_6666666_907786_peg_2808 or fig_6666666_907786_peg_2807 or fig_6666666_907786_peg_513 or fig_6666666_907786_peg_2809 or fig_6666666_907786_peg_2499 or fig_6666666_907786_peg_2501 or fig_6666666_907786_peg_2810

2. 4 hydroxy 2 oxoglutarate glyoxylate lyase pyruvate forming, EC 4.1.3.16, 4.1.3.42
   4-Hydroxy-2-oxoglutarate <-> Glyoxalate + Pyruvate  (cytosol_0)
   Genes: fig_6666666_907786_peg_814

3. 2-Phosphoglycolate phosphohydrolase, EC 3.1.3.18
   H2O + 2-Phosphoglycolate -> Glycolate + H+ + Phosphate  (cytosol_0)
   Genes: fig_6666666_907786_peg_2777

4. glycine synthase, EC 1.4.4.2, 1.8.1.4, 2.1.2.10
   Tetrahydrofolate + Glycine + NAD <-> NH3 + NADH + CO2 + 5-10-Methylenetetrahydrofolate  (cytosol_0)
   Genes: fig_6666666_907786_peg_2439

5. R tartrate hydro lyase oxaloacetate forming, EC 4.2.1.32
   Tartrate -> H2O + Oxaloacetate  (cytosol_0)
   Genes: fig_6666666_907786_peg_561 or fig_6666666_907786_peg_560

6. L-Glutamate:ferredoxin oxidoreductase (transaminating), EC 1.4.7.1
   2 L-Glutamate + 2 Oxidizedferredoxin <-> L-Glutamine + 2 Reducedferredoxin + 2 H+ + 2-Oxoglutarate  (cytosol_0)
   Genes: fig_6666666_907786_peg_2197

7. Oxalate:CoA ligase (AMP-forming), EC 6.2.1.8
   ATP + CoA + H+ + Oxalate <-> Oxalyl-CoA + AMP + PPi  (cytosol_0)
   Genes: fig_6666666_907786_peg_280

Genes: fig_6666666_907786_peg_2808, fig_6666666_907786_peg_2807, fig_6666666_907786_peg_513, fig_6666666_907786_peg_2809, fig_6666666_907786_peg_2499, fig_6666666_907786_peg_2501, fig_6666666_907786_peg_2810, fig_6666666_907786_peg_814, fig_6666666_907786_peg_2777, fig_6666666_907786_peg_2439, fig_6666666_907786_peg_561, fig_6666666_907786_peg_560, fig_6666666_907786_peg_2197, fig_6666666_907786_peg_280

Subsystem: Glyoxylate and dicarboxylate metabolism